A KEGG organism pathway
Organism: Marinomonas sp. THO17 (Prokaryotes > Bacteria > other Gammaproteobacteria > Marinomonas)
The steps and any description are KEGG's general ones. This genome's genes are matched to them by orthology.
Only part of this genome's gene assignments is listed here.

[Reactions]
* 5-Carboxy-2-pentenoyl-CoA => (3S)-3-Hydroxyadipyl-CoA. 5-Carboxy-2-pentenoyl-CoA + H2O <=> (3S)-3-Hydroxyadipyl-CoA (R06942, EC 4.2.1.17). Catalysed by 3-hydroxyacyl-CoA dehydrogenase / enoyl-CoA hydratase / 3-hydroxybutyryl-CoA epimerase / enoyl-CoA isomerase: fadB (THO17_35640).
* (3S)-3-Hydroxyadipyl-CoA => 3-Oxoadipyl-CoA. (3S)-3-Hydroxyadipyl-CoA + NAD+ <=> 3-Oxoadipyl-CoA + NADH + H+ (R06941, EC 1.1.1.35). Catalysed by 3-hydroxyacyl-CoA dehydrogenase / enoyl-CoA hydratase / 3-hydroxybutyryl-CoA epimerase / enoyl-CoA isomerase: fadB.

The pathway described above: Caprolactam degradation - Marinomonas sp. THO17
KEGG pathway math00930
Class: Metabolism > Xenobiotics biodegradation and metabolism
